A KEGG organism pathway
Organism: Rhizobium sp. SRDI969 (Prokaryotes > Bacteria > Alphaproteobacteria > Rhizobium)
Derived from the reference map by orthology, which does not show that the pathway is active here.
Only part of this genome's gene assignments is listed here.

[Reactions]
  O-Phospho-4-hydroxy-L-threonine => 2-Amino-3-oxo-4-phosphonooxybutyrate. O-Phospho-4-hydroxy-L-threonine + NAD+ <=> 2-Amino-3-oxo-4-phosphonooxybutyrate + NADH + H+ (R05681, EC 1.1.1.262). Catalysed by 4-hydroxythreonine-4-phosphate dehydrogenase: pdxA (N2A41_06640), pdxA (N2A41_28610).
  2-Amino-3-oxo-4-phosphonooxybutyrate => 3-Amino-2-oxopropyl phosphate. 2-Amino-3-oxo-4-phosphonooxybutyrate <=> 3-Amino-2-oxopropyl phosphate + CO2 (R07406, EC 1.1.1.262). Catalysed by 4-hydroxythreonine-4-phosphate dehydrogenase: pdxA.
  O-Phospho-4-hydroxy-L-threonine => 4-Hydroxy-L-threonine. O-Phospho-4-hydroxy-L-threonine + H2O <=> 4-Hydroxy-L-threonine + Orthophosphate (R05086, EC 4.2.3.1). Catalysed by threonine synthase: thrC (N2A41_03570).
  Pyridoxal => Pyridoxal phosphate. ATP + Pyridoxal <=> ADP + Pyridoxal phosphate (R00174, EC 2.7.1.35). Catalysed by pyridoxine kinase: pdxY (N2A41_22110).
  Pyridoxine => Pyridoxine phosphate. ATP + Pyridoxine <=> ADP + Pyridoxine phosphate (R01909, EC 2.7.1.35). Catalysed by pyridoxine kinase: pdxY.
  Pyridoxamine => Pyridoxamine phosphate. ATP + Pyridoxamine <=> ADP + Pyridoxamine phosphate (R02493, EC 2.7.1.35). Catalysed by pyridoxine kinase: pdxY.

This pathway is Vitamin B6 metabolism - Rhizobium sp. SRDI969.
KEGG pathway rhis00750
Class: Metabolism > Metabolism of cofactors and vitamins
